Cardiolipin Biosynthesis CL(13:0/a-13:0/14:0/17:0) (SMP0196011)

Organism: Homo sapiens
Category: Metabolite Pathway / Metabolic

Summary:
Cardiolipin (CL) is an important component of the inner mitochondrial membrane where it constitutes about 20% of the total lipid composition. It is essential for the optimal function of numerous enzymes that are involved in mitochondrial energy metabolism (Wikipedia). Cardiolipin biosynthesis occurs mainly in the mitochondria, but there also exists an alternative synthesis route for CDP-diacylglycerol that takes place in the endoplasmic reticulum. This second route may supplement this pathway. All membrane-localized enzymes are coloured dark green in the image. First, dihydroxyacetone phosphate (or glycerone phosphate) from glycolysis is used by the cytosolic enzyme glycerol-3-phosphate dehydrogenase [NAD(+)] to synthesize sn-glycerol 3-phosphate. Second, the mitochondrial outer membrane enzyme glycerol-3-phosphate acyltransferase esterifies an acyl-group to the sn-1 position of sn-glycerol 3-phosphate to form 1-acyl-sn-glycerol 3-phosphate (lysophosphatidic acid or LPA). Third, the enzyme 1-acyl-sn-glycerol-3-phosphate acyltransferase converts LPA into phosphatidic acid (PA or 1,2-diacyl-sn-glycerol 3-phosphate) by esterifying an acyl-group to the sn-2 position of the glycerol backbone. PA is then transferred to the inner mitochondrial membrane to continue cardiolipin synthesis. Fourth, magnesium-dependent phosphatidate cytidylyltransferase catalyzes the conversion of PA into CDP-diacylglycerol. Fifth, CDP-diacylglycerol--glycerol-3-phosphate 3-phosphatidyltransferase synthesizes phosphatidylglycerophosphate (PGP). Sixth, phosphatidylglycerophosphatase and protein-tyrosine phosphatase dephosphorylates PGP to form phosphatidylglycerol (PG). Last, cardiolipin synthase catalyzes the synthesis of cardiolipin by transferring a phosphatidyl group from a second CDP-diacylglycerol to PG. It requires a divalent metal cation cofactor.

Proteins:
Glycerol-3-phosphate dehydrogenase [NAD(+)], cytoplasmic (GPD1, P21695); 1-Acyl-sn-glycerol-3-phosphate acyltransferase epsilon (AGPAT5, Q9NUQ2); Phosphatidate cytidylyltransferase 2 (CDS2, O95674); CDP-diacylglycerol--glycerol-3-phosphate 3-phosphatidyltransferase, mitochondrial (PGS1, Q32NB8); Phosphatidylglycerophosphatase and protein-tyrosine phosphatase 1 (PTPMT1, Q8WUK0); Cardiolipin synthase (CRLS1, Q9UJA2); Glycerol-3-phosphate acyltransferase

Genes in the diagram:
GPAM

Metabolites:
Anteisotridecanoyl-CoA; Coenzyme A; Cytidine monophosphate; Cytidine triphosphate; Dihydroxyacetone phosphate; Glycerol 3-phosphate; Hydrogen Ion; NAD; NADH; PG(16:0/16:0); Phosphate; Pyrophosphate; Tridecanoyl-CoA; Water

Reactions among these elements:
1. Dihydroxyacetone phosphate + NADH => Glycerol 3-phosphate + NAD; catalyst: Glycerol-3-phosphate dehydrogenase [NAD(+)], cytoplasmic (GPD1)

References:
PMID 16678169, PMID 21173190, PMID 22409430, PMID 18238778, PMID 16460752, PMID 24549054, PMID 7772607, PMID 14702039, PMID 17974005